iLJ478_20260310_9764 (ranaabarghout/kinGEMs): Exchange and demand reactions
Organism: Thermotoga maritima MSB8
153 reactions.

Boundary reactions, extracellular space, leaves the system: Acetate; Amylose (n=300 repeat units, alpha-1,4-glc); L-Arabinose; Cellulose (n=4 repeating units); Celluose (n=500 repeating units, beta-1,4 glc); Cellulose (n=6 repeating units); Cellobiose; CO2; Cytosine; Fe2+; Iron (Fe3+); D-Fructose; D-Galactose; Galactomannan(n=4 repeat units mannose, alpha-1,4 man); Galactomannan(n=6 repeat units mannose, alpha-1,4 man); Galactomannan (n=600 repeat units mannose, alpha-1,4 man); D-Glucose; Glucomannan (n=4 repeat units, glc beta-1,4 man); Glucomannan (n=6 repeat units, glc beta-1,4 man); Glucomannan (n=600 repeat units, glc beta-1,4 man); Beta-1,3/1,4-glucan (Barley, n=1500, Glc beta1->3,4 Glc); Beta-1,3/1,4-glucan (Barley, n=4, Glc beta1->3,4 Glc); Beta-1,3/1,4-glucan (Barley, n=6, Glc beta1->3,4 Glc); Glycerol 3-phosphate; Glycogen (n=1500 repeat units) (glc alpha 1,4/6 glc); H+; Hydrogen; H2O; Hydrogen sulfide; Bicarbonate; L-Isoleucine; Myo-Inositol; Potassium; L-Lactate; Lactose; L-Leucine; Laminarin (n=30 repeat units, beta -1,3 glc); Laminaribiose; Maltose; Maltotriose; Maltotetraose; D-Mannose; Mannobiose (beta-1,4); Mannotriose (beta-1,4); Mannotetraose; Melibiose; Magnesium; Sodium; Ammonium; Oxalate; Phosphate; Putrescine; Pullulan (n=1200 repeat units, alpha-1,4 and alph-1,6 bounds); Raffinose; D-Ribose; L-Rhamnose; Sulfur; Spermidine; Starch n=1200 repeat units (300 repeat units amylose, 900 repeat units amylopectin, corresponds to potatoe starch); Sucrose; L-Threonine; Trehalose; Uracil; L-Valine; Xanthine; Xanthosine; D-Xylose; Xylotriose; Xylan (12 backbone units, 3 glcur side chain); Xylan (4 backbone units, 1 glcur side chain); Xylan (8 backbone units, 2 glcur side chain); Xylobiose; Zinc.
Boundary reactions, cytosol, enters the system: 5-Methylthioadenosine; Apoprotein; Glycolaldehyde; Adenosine 3',5'-bisphosphate; 4-Hydroxy-benzyl alcohol.
Boundary reactions, extracellular space, closed by default: Acetate; L-Alanine; Amylose (n=300 repeat units, alpha-1,4-glc); L-Arabinose; Cellulose (n=4 repeating units); Celluose (n=500 repeating units, beta-1,4 glc); Cellulose (n=6 repeating units); Cellobiose; CO2; Cytosine; Iron (Fe3+); D-Fructose; D-Galactose; Galactomannan(n=4 repeat units mannose, alpha-1,4 man); Galactomannan(n=6 repeat units mannose, alpha-1,4 man); Galactomannan (n=600 repeat units mannose, alpha-1,4 man); D-Glucose; Glucomannan (n=4 repeat units, glc beta-1,4 man); Glucomannan (n=6 repeat units, glc beta-1,4 man); Glucomannan (n=600 repeat units, glc beta-1,4 man); Beta-1,3/1,4-glucan (Barley, n=1500, Glc beta1->3,4 Glc); Beta-1,3/1,4-glucan (Barley, n=4, Glc beta1->3,4 Glc); Beta-1,3/1,4-glucan (Barley, n=6, Glc beta1->3,4 Glc); Glycerol; Glycerol 3-phosphate; Glycogen (n=1500 repeat units) (glc alpha 1,4/6 glc); Hydrogen; Hydrogen sulfide; L-Isoleucine; Myo-Inositol; L-Lactate; Lactose; L-Leucine; Laminarin (n=30 repeat units, beta -1,3 glc); Laminaribiose; Maltotriose; Maltotetraose; D-Mannose; Mannobiose (beta-1,4); Mannotriose (beta-1,4); Mannotetraose; Melibiose; Oxalate; Putrescine; Pullulan (n=1200 repeat units, alpha-1,4 and alph-1,6 bounds); Raffinose; D-Ribose; L-Rhamnose; Spermidine; Starch n=1200 repeat units (300 repeat units amylose, 900 repeat units amylopectin, corresponds to potatoe starch); Sucrose; L-Threonine; Trehalose; Uracil; L-Valine; Xanthine; Xanthosine; D-Xylose; Xylotriose; Xylan (12 backbone units, 3 glcur side chain); Xylan (4 backbone units, 1 glcur side chain); Xylan (8 backbone units, 2 glcur side chain); Xylobiose.
Boundary reactions, extracellular space, enters the system: Fe2+; H+; H2O; Bicarbonate; Potassium; Maltose; Magnesium; Sodium; Ammonium; Phosphate; Sulfur; Zinc.